KBase model GCF_001499655.1: Pantothenate and CoA biosynthesis
Organism: Candidatus Protochlamydia naegleriophila
10 reactions and 3 genes.
The model file names no subsystems; reactions are grouped by the subsystem or pathway that their identifiers have in BiGG, VMH, KEGG or MetaCyc, so a group may be only a fragment of its pathway.

- CoA + apo-ACP <-> Adenosine 3-5-bisphosphate + ACP in the cytosol. CoA:apo-[acyl-carrier-protein] pantetheinephosphotransferase (EC 2.7.8.-, 2.7.8.7), encoded by PNK_RS04540. KEGG R01625.
- NADPH + H+ + ALCTT -> NADP + 2,3-Dihydroxy-isovalerate in the cytosol. 2,3-Dihydroxy-3-methylbutanoate:NADP+ oxidoreductase (isomerizing) (EC 1.1.1.86), no gene assigned. KEGG R03051.
- 2,3-Dihydroxy-isovalerate -> H2O + 3-Methyl-2-oxobutanoate in the cytosol. 2,3-Dihydroxy-3-methylbutanoate hydro-lyase (EC 4.2.1.9), no gene assigned. KEGG R01209.
- H2O + 3-Methyl-2-oxobutanoate + 5-10-Methylenetetrahydrofolate -> Tetrahydrofolate + 2-Dehydropantoate in the cytosol. 5,10-Methylenetetrahydrofolate:3-methyl-2-oxobutanoate hydroxymethyltransferase (EC 2.1.2.11), no gene assigned. KEGG R01226.
- NADPH + H+ + 2-Dehydropantoate -> NADP + Pantoate in the cytosol. (R)-Pantoate:NADP+ 2-oxidoreductase (EC 1.1.1.169), no gene assigned. KEGG R02472.
- ATP + PAN -> ADP + H+ + 4-phosphopantothenate in the cytosol. ATP:pantothenate 4'-phosphotransferase (EC 2.7.1.33), no gene assigned. KEGG R03018.
- ATP + L-Cysteine + 4-phosphopantothenate -> PPi + AMP + 2 H+ + (R)-4'-Phosphopantothenoyl-L-cysteine in the cytosol. (R)-4'-Phosphopantothenate:L-cysteine ligase (EC 6.3.2.5, 6.3.2.51), no gene assigned. KEGG R04230.
- H+ + (R)-4'-Phosphopantothenoyl-L-cysteine -> CO2 + Phosphopantetheine in the cytosol. N-[(R)-4'-Phosphopantothenoyl]-L-cysteine carboxy-lyase (EC 4.1.1.36), no gene assigned. KEGG R03269.
- ATP + Phosphopantetheine <-> PPi + Dephospho-CoA in the cytosol. ATP:pantetheine-4'-phosphate adenylyltransferase (EC 2.7.7.3), encoded by PNK_RS11435. KEGG R03035.
- ATP + Dephospho-CoA -> ADP + CoA + H+ in the cytosol. ATP:dephospho-CoA 3'-phosphotransferase (EC 2.7.1.24), encoded by PNK_RS01120. KEGG R00130.